Oxidative Phosphorylation in an organism or community that the file does not name
Subsystem of 161_or_mb1_mdr_rdr_dp_mb2_lib_bz_fix (JorgeAEP/JorgeEspejel_MasterThesis), a genome-scale metabolic model of an organism or community that the file does not name. It holds 33 reactions and 60 genes.
The model file names no subsystems; reactions are grouped by the subsystem or pathway that their identifiers have in BiGG, VMH, KEGG or MetaCyc, so a group may be only a fragment of its pathway.

1. ATP synthase (four protons for one ATP) (periplasm), EC 3.6.3.14
   ADP [cytosol] + 4 H+ [periplasm] + Phosphate [cytosol] <-> ATP [cytosol] + H2O [cytosol] + 3 H+ [cytosol]
   Genes: (JKJGDJ_02874 and JKJGDJ_02875 and JKJGDJ_02876 and JKJGDJ_02879 and JKJGDJ_02880) or (JKJGDJ_02873 and JKJGDJ_02874 and JKJGDJ_02875 and JKJGDJ_02876 and JKJGDJ_02877 and JKJGDJ_02880) or (JKJGDJ_02873 and JKJGDJ_02874 and JKJGDJ_02875 and JKJGDJ_02876 and JKJGDJ_02877 and JKJGDJ_02878 and JKJGDJ_02880)
   MetaNetX MNXR96136

2. Cytochrome oxidase bd (ubiquinol-8: 2 protons)
   2 H+ [cytosol] + 0.5 O2 [cytosol] + Ubiquinol-8 [cytosol] -> H2O [cytosol] + 2 H+ [extracellular space] + Ubiquinone-8 [cytosol]
   Genes: JKJGDJ_02182 or (JKJGDJ_02182 and JKJGDJ_04431 and JKJGDJ_04432)
   MetaNetX MNXR97031

3. Cytochrome oxidase bd (ubiquinol-8: 2 protons) (periplasm)
   2 H+ [cytosol] + 0.5 O2 [cytosol] + Ubiquinol-8 [cytosol] -> H2O [cytosol] + 2 H+ [periplasm] + Ubiquinone-8 [cytosol]
   Genes: JKJGDJ_04431 and JKJGDJ_04432
   MetaNetX MNXR97031

4. Cytochrome oxidase bo3 (ubiquinol-8: 4 protons) (periplasm)
   4 H+ [cytosol] + 0.5 O2 [cytosol] + Ubiquinol-8 [cytosol] -> H2O [cytosol] + 4 H+ [periplasm] + Ubiquinone-8 [cytosol]
   Genes: (JKJGDJ_02180 and JKJGDJ_02181 and JKJGDJ_02182) or (JKJGDJ_02181 and JKJGDJ_02182 and JKJGDJ_02183) or (JKJGDJ_02180 and JKJGDJ_02181 and JKJGDJ_02182 and JKJGDJ_02183)
   MetaNetX MNXR97036

5. Formate dehydrogenase (quinone-8) (periplasm)
   Formate [periplasm] + 2 H+ [cytosol] + Ubiquinone-8 [cytosol] -> CO2 [periplasm] + H+ [periplasm] + Ubiquinol-8 [cytosol]
   Genes: JKJGDJ_01764 or (JKJGDJ_01764 and JKJGDJ_01765)
   Rhea 29075, 29076; MetaNetX MNXR99478

6. Formate dehydrogenase (quinone-8) (periplasm), EC 1.2.2.1
   Formate [periplasm] + 2 H+ [cytosol] + Ubiquinone-8 [cytosol] -> CO2 [cytosol] + H+ [periplasm] + Ubiquinol-8 [cytosol]
   Genes: JKJGDJ_01764
   MetaNetX MNXR99479

7. Glycerol-3-phosphate dehydrogenase (ubiquinone-8)
   Glycerol 3-phosphate + Ubiquinone-8 -> Dihydroxyacetone phosphate + Ubiquinol-8  (cytosol)
   Genes: JKJGDJ_02991
   Rhea 28751, 28752; MetaNetX MNXR99880

8. Glucose dehydrogenase (ubiquinone-8 as acceptor) (periplasm)
   D-Glucose [periplasm] + H2O [periplasm] + Ubiquinone-8 [cytosol] -> D-Gluconate [periplasm] + H+ [periplasm] + Ubiquinol-8 [cytosol]
   Genes: JKJGDJ_03792 or JKJGDJ_04568
   MetaNetX MNXR100177

9. D-lactate dehydrogenase
   D-Lactate + Ubiquinone-8 -> Pyruvate + Ubiquinol-8  (cytosol)
   Genes: JKJGDJ_02951 and JKJGDJ_02952 and JKJGDJ_02953
   Rhea 29079, 29080; MetaNetX MNXR101039

10. L-Lactate dehydrogenase (ubiquinone), EC 1.1.2.3
   L-Lactate + Ubiquinone-8 -> Pyruvate + Ubiquinol-8  (cytosol)
   Genes: JKJGDJ_01524
   MetaNetX MNXR101273

11. NADH dehydrogenase (ubiquinone-8 )
   H+ + NADH + Ubiquinone-8 -> NAD+ + Ubiquinol-8  (cytosol)
   Genes: JKJGDJ_01987 or JKJGDJ_03000 or JKJGDJ_04772
   Rhea 29107, 29108; MetaNetX MNXR101872

12. NADPH Quinone Reductase (Ubiquinone-8)
   H+ + NADPH + Ubiquinone-8 -> NADP+ + Ubiquinol-8  (cytosol)
   Genes: JKJGDJ_01364 or JKJGDJ_01987 or JKJGDJ_03696
   Rhea 29111, 29112; MetaNetX MNXR101891

13. NAD transhydrogenase, EC 1.6.1.1, 1.6.1.2, 1.6.1.3
   NAD+ + NADPH -> NADH + NADP+  (cytosol)
   Genes: JKJGDJ_03469 and JKJGDJ_03471
   Rhea 11692, 11693; KEGG R00112; MetaNetX MNXR101898

14. Polyphosphate kinase
   ATP + Phosphate -> ADP + Diphosphate  (cytosol)
   Genes: JKJGDJ_00719 or JKJGDJ_01941

15. Polyphosphate kinase
   ATP + Diphosphate -> ADP + Inorganic triphosphate  (cytosol)
   Genes: JKJGDJ_00719 or JKJGDJ_01941

16. Succinate dehyrdogenase
   FADH2 + Ubiquinone-8 -> FAD + Ubiquinol-8  (cytosol)
   Genes: (JKJGDJ_00344 and JKJGDJ_01606 and JKJGDJ_04901) or (JKJGDJ_01027 and JKJGDJ_01028 and JKJGDJ_01029 and JKJGDJ_01030)
   MetaNetX MNXR104630

17. Succinate dehydrogenase (irreversible)
   Ubiquinone-8 + Succinate -> Fumarate + Ubiquinol-8  (cytosol)
   Genes: JKJGDJ_01029 or (JKJGDJ_01027 and JKJGDJ_01029)
   Rhea 29187, 29188; MetaNetX MNXR99641

18. NAD(P) transhydrogenase (periplasm), EC 1.6.1.1
   2 H+ [periplasm] + NADH [cytosol] + NADP+ [cytosol] -> 2 H+ [cytosol] + NAD+ [cytosol] + NADPH [cytosol]
   Genes: JKJGDJ_03469 and JKJGDJ_03471
   MetaNetX MNXR104805

19. Thioredoxin reductase (NADPH), EC 1.6.4.5, 1.8.1.9
   H+ + NADPH + Oxidized thioredoxin -> NADP+ + Reduced thioredoxin  (cytosol)
   Genes: JKJGDJ_00724 or JKJGDJ_00967 or JKJGDJ_01946 or JKJGDJ_02261 or JKJGDJ_03550 or JKJGDJ_03556 or JKJGDJ_03825 or JKJGDJ_04140 or JKJGDJ_04316 or JKJGDJ_04642 or (JKJGDJ_00967 and JKJGDJ_01946) or (JKJGDJ_00967 and JKJGDJ_05534) or (JKJGDJ_03550 and JKJGDJ_03556)
   KEGG R02016; MetaNetX MNXR104766

20. Thiosulfate Dehydrogenase ubiquinone 8  periplasm
   2 H+ [periplasm] + Ubiquinol-8 [cytosol] + Thiosulfate [periplasm] -> Hydrogen sulfide [periplasm] + 2 H+ [cytosol] + Ubiquinone-8 [cytosol] + Sulfite [periplasm]
   Genes: JKJGDJ_04090
   MetaNetX MNXR104962

21. Ubiquinol   cytochrome c reductase
   Ubiquinol-8 [cytosol] + 2 Ferricytochrome c C42H52FeN8O6S2 [cytosol] -> Ubiquinone-8 [cytosol] + 2 H+ [periplasm] + 2 Ferrocytochrome c C42H53FeN8O6S2 [cytosol]
   Genes: JKJGDJ_04554 and JKJGDJ_04555 and JKJGDJ_04556
   MetaNetX MNXR96964

22. CYO1b
   2 Ferrocytochrome c C42H53FeN8O6S2 + 0.5 O2 + 2 H+ -> 2 Ferricytochrome c C42H52FeN8O6S2 + H2O  (cytosol)
   Genes: JKJGDJ_00596
   MetaNetX MNXR96966

23. Formate Dehydrogenase (menaquinone-8) (periplasm)
   Formate [periplasm] + 2 H+ [cytosol] + Menaquinone 8 [cytosol] -> CO2 [periplasm] + H+ [periplasm] + Menaquinol 8 [cytosol]
   Genes: JKJGDJ_01764 or (JKJGDJ_01764 and JKJGDJ_01765)
   MetaNetX MNXR99480

24. Nitrate reductase (Menaquinol-8)
   2 H+ [cytosol] + Menaquinol 8 [cytosol] + Nitrate [cytosol] -> H2O [cytosol] + 2 H+ [extracellular space] + Menaquinone 8 [cytosol] + Nitrite [cytosol]
   Genes: JKJGDJ_02653
   Rhea 29139, 29140; MetaNetX MNXR101988

25. Formate Dehydrogenase (menaquinone-8) (periplasm), EC 1.2.2.1
   Formate [periplasm] + 2 H+ [cytosol] + Menaquinone 8 [cytosol] -> CO2 [cytosol] + H+ [periplasm] + Menaquinol 8 [cytosol]
   Genes: JKJGDJ_01764
   MetaNetX MNXR99481

26. Quinol monooxygenase (menaquinol 8)
   Menaquinol 8 + 2 O2 -> 2 H+ + Menaquinone 8 + 2 Superoxide anion  (cytosol)
   Rhea 29183, 29184; MetaNetX MNXR103393

27. Glycerol-3-phosphate dehydrogenase (menaquinone-8)
   Glycerol 3-phosphate + Menaquinone 8 -> Dihydroxyacetone phosphate + Menaquinol 8  (cytosol)
   Genes: JKJGDJ_02991
   Rhea 29223, 29224; MetaNetX MNXR99881

28. Thiosulfate Dehydrogenase menaquinone 8  periplasm
   2 H+ [periplasm] + Menaquinol 8 [cytosol] + Thiosulfate [periplasm] -> Hydrogen sulfide [periplasm] + 2 H+ [cytosol] + Menaquinone 8 [cytosol] + Sulfite [periplasm]
   Genes: JKJGDJ_04090
   MetaNetX MNXR104960

29. L-Lactate dehydrogenase (menaquinone), EC 1.1.2.3
   L-Lactate + Menaquinone 8 -> Menaquinol 8 + Pyruvate  (cytosol)
   Genes: JKJGDJ_01524
   MetaNetX MNXR101275

30. NADH dehydrogenase (menaquinone-8 & 0 protons)
   H+ + Menaquinone 8 + NADH -> Menaquinol 8 + NAD+  (cytosol)
   Genes: JKJGDJ_04772 or (JKJGDJ_00916 and JKJGDJ_00918)
   Rhea 29243, 29244; MetaNetX MNXR101863

31. Nitrite Reductase (NADH), EC 1.7.1.15, 1.7.1.4
   5 H+ + 3 NADH + Nitrite -> 2 H2O + 3 NAD+ + Ammonium  (cytosol)
   Genes: JKJGDJ_02654 or JKJGDJ_02655
   Rhea 24628, 24629; KEGG R00787; MetaNetX MNXR102062

32. NADH dehydrogenase (demethylmenaquinone-8 & 0 protons)
   2-Demethylmenaquinone 8 + H+ + NADH -> 2-Demethylmenaquinol 8 + NAD+  (cytosol)
   Genes: JKJGDJ_04772 or (JKJGDJ_00916 and JKJGDJ_00918)
   Rhea 30507, 30508; MetaNetX MNXR101876

33. Thiosulfate Dehydrogenase Demethylmenaquinol 8  periplasm
   2-Demethylmenaquinol 8 [cytosol] + 2 H+ [periplasm] + Thiosulfate [periplasm] -> 2-Demethylmenaquinone 8 [cytosol] + Hydrogen sulfide [periplasm] + 2 H+ [cytosol] + Sulfite [periplasm]
   Genes: JKJGDJ_04090
   MetaNetX MNXR104961